Ascorbate and aldarate metabolism in an organism or community that the file does not name
Subsystem of Pseudomonas_E_iridis_S35_bc30_testmultiplegenomes (TheMEMOLab/SalmonMicrobialGenomeAtlas_SMGA), a genome-scale metabolic model of an organism or community that the file does not name. It holds 6 reactions and 5 genes.
The model file names no subsystems; reactions are grouped by the subsystem or pathway that their identifiers have in BiGG, VMH, KEGG or MetaCyc, so a group may be only a fragment of its pathway.

- H2O + ab14lac_L → H+ + arabt_L in the cytosol. L Arabinono 1 4 lactone lactonohydrolase (EC 3.1.1.15), encoded by Pseudomonas_E_iridis_S35_bc30__testmultiplegenomes.RAST.CDS.1398.
- arabt_L → H2O + 2ddpent in the cytosol. L Arabinonate hydro lyase (EC 4.2.1.25), encoded by Pseudomonas_E_iridis_S35_bc30__testmultiplegenomes.RAST.CDS.2247.
- D-Glucarate → H2O + 5-Dehydro-4-deoxy-D-glucarate in the cytosol. D Glucarate hydro lyase (EC 4.2.1.40), encoded by Pseudomonas_E_iridis_S35_bc30__testmultiplegenomes.RAST.CDS.1848.
- H+ + 5-Dehydro-4-deoxy-D-glucarate → H2O + CO2 + 2 5 Dioxopentanoate in the cytosol. 5 Dehydro 4 deoxy D glucarate hydro lyase decarboxylating (EC 4.2.1.41), encoded by Pseudomonas_E_iridis_S35_bc30__testmultiplegenomes.RAST.CDS.4676.
- D Galactarate → H2O + 5-Dehydro-4-deoxy-D-glucarate in the cytosol. galactarate hydro lyase 5 dehydro 4 deoxy D glucarate forming (EC 4.2.1.42), encoded by Pseudomonas_E_iridis_S35_bc30__testmultiplegenomes.RAST.CDS.4673.
- D-Glucarate → H2O + 2dh3dglc in the cytosol. D glucarate hydro lyase (EC 4.2.1.40), encoded by Pseudomonas_E_iridis_S35_bc30__testmultiplegenomes.RAST.CDS.1848.